Organism: Rattus norvegicus
Category: Metabolic

## Description
A triglyceride (TG, triacylglycerol, TAG, or triacylglyceride) is an ester derived from glycerol and three fatty acids. Triglycerides are the main constituents of body fat in humans and other animals, as well as vegetable fat. They are also present in the blood to enable the bidirectional transference of adipose fat and blood glucose from the liver, and are a major component of human skin oils (Wikipedia). De novo biosynthesis of triglycerides is also known as the phosphatidic acid pathway, and it is mainly associated with the liver and adipose tissue. All membrane-localized enzymes are coloured dark green in the image. First, dihydroxyacetone phosphate (or glycerone phosphate) from glycolysis is used by the cytosolic enzyme glycerol-3-phosphate dehydrogenase [NAD(+)] to synthesize sn-glycerol 3-phosphate. Second, the mitochondrial outer membrane enzyme glycerol-3-phosphate acyltransferase esterifies an acyl-group to the sn-1 position of sn-glycerol 3-phosphate to form 1-acyl-sn-glycerol 3-phosphate (lysophosphatidic acid or LPA). The next three steps are localized to the endoplasmic reticulum membrane. The enzyme 1-acyl-sn-glycerol-3-phosphate acyltransferase converts LPA into phosphatidic acid (1,2-diacyl-sn-glycerol 3-phosphate) by esterifying an acyl-group to the sn-2 position of the glycerol backbone. Next, magnesium-dependent phosphatidate phosphatase catalyzes the conversion of phosphatidic acid into diacylglycerol. Last, the enzyme diacylglycerol O-acyltransferase synthesizes triacylglycerol from diacylglycerol and a fatty acyl-CoA.

## Reactions
1. NADH + Dihydroxyacetone phosphate + Hydrogen Ion => NAD + Glycerol 3-phosphate; enzyme: Glycerol-3-phosphate dehydrogenase [NAD(+)], cytoplasmic (Gpd1l)
2. alpha-Linolenoyl-CoA + Glycerol 3-phosphate => Coenzyme A + LPA(18:3(9Z,12Z,15Z)/0:0); enzyme: Glycerol-3-phosphate acyltransferase 2, mitochondrial (Gpat2)
3. Transport: LPA(18:3(9Z,12Z,15Z)/0:0) [Mitochondrial Outer Membrane] => LPA(18:3(9Z,12Z,15Z)/0:0) [Endoplasmic Reticulum Membrane]
4. LPA(18:3(9Z,12Z,15Z)/0:0) + Erucoyl-CoA => Coenzyme A + PA(18:3(9Z,12Z,15Z)/22:1(13Z)); enzyme: 1-acylglycerol-3-phosphate O-acyltransferase 1
5. Water + PA(18:3(9Z,12Z,15Z)/22:1(13Z)) => DG(18:3(9Z,12Z,15Z)/22:1(13Z)/0:0) + Phosphate; enzyme: Lipin 2
6. Tetracosanoyl-CoA + DG(18:3(9Z,12Z,15Z)/22:1(13Z)/0:0) => Coenzyme A + TG(18:3(9Z,12Z,15Z)/22:1(13Z)/24:0); enzyme: Diacylglycerol O-acyltransferase (Dgat1)

## Linked pathways
Glycolysis via Dihydroxyacetone phosphate

## Proteins
Glycerol-3-phosphate dehydrogenase [NAD(+)] (Gpd1l, D3ZAP9); Glycerol-3-phosphate acyltransferase 2, mitochondrial (Gpat2, D3ZI76); 1-acylglycerol-3-phosphate O-acyltransferase 1; Lipin 2; Diacylglycerol O-acyltransferase 1 (Dgat1, Q9ERM3)

## Metabolites
Coenzyme A; DG(18:3(9Z,12Z,15Z)/22:1(13Z)/0:0); Dihydroxyacetone phosphate; Erucoyl-CoA; Glycerol 3-phosphate; Hydrogen Ion; LPA(18:3(9Z,12Z,15Z)/0:0); NAD; NADH; PA(18:3(9Z,12Z,15Z)/22:1(13Z)); Phosphate; TG(18:3(9Z,12Z,15Z)/22:1(13Z)/24:0); Tetracosanoyl-CoA; Water; alpha-Linolenoyl-CoA

Pathway: De Novo Triacylglycerol Biosynthesis TG(18:3(9Z,12Z,15Z)/22:1(13Z)/24:0) (SMP0091255, PW092275)